A KEGG organism pathway
Organism: Flaviflexus salsibiostraticola (Prokaryotes > Bacteria > Actinomycetota > Flaviflexus)
Genes are placed on KEGG's reference pathway by orthology. The organism may not use every step.

[Reaction sequence 1 (genes listed for only part of it)]
Step 1: CO2 + D-Ribulose 1,5-bisphosphate <=> 3-Phospho-D-glycerate. D-Ribulose 1,5-bisphosphate + CO2 + H2O <=> 2 3-Phospho-D-glycerate (R00024, EC 4.1.1.39). Catalysed by ribulose-bisphosphate carboxylase large chain: EJO69_12225.
Step 2: 3-Phospho-D-glycerate <=> 3-Phospho-D-glyceroyl phosphate. ATP + 3-Phospho-D-glycerate <=> ADP + 3-Phospho-D-glyceroyl phosphate (R01512, EC 2.7.2.3). Catalysed by phosphoglycerate kinase: EJO69_03075.
Step 3: 3-Phospho-D-glyceroyl phosphate <=> D-Glyceraldehyde 3-phosphate. D-Glyceraldehyde 3-phosphate + Orthophosphate + NAD+ <=> 3-Phospho-D-glyceroyl phosphate + NADH + H+ (R01061, EC 1.2.1.12). Catalysed by glyceraldehyde 3-phosphate dehydrogenase (phosphorylating): gap (EJO69_03080).
Step 4: D-Glyceraldehyde 3-phosphate <=> Glycerone phosphate (R01015, EC 5.3.1.1). Catalysed by triosephosphate isomerase (TIM): EJO69_03070, EJO69_06480.
Step 5: D-Glyceraldehyde 3-phosphate + Glycerone phosphate <=> D-Fructose 1,6-bisphosphate. D-Fructose 1,6-bisphosphate <=> Glycerone phosphate + D-Glyceraldehyde 3-phosphate (R01068, EC 4.1.2.13). Catalysed by fructose-bisphosphate aldolase, class II: EJO69_03515, EJO69_07140.
Step 6: D-Fructose 1,6-bisphosphate <=> D-Fructose 6-phosphate. D-Fructose 1,6-bisphosphate + H2O <=> D-Fructose 6-phosphate + Orthophosphate (R00762, EC 3.1.3.11). Catalysed by fructose-1,6-bisphosphatase I: EJO69_12220.
Step 7: D-Fructose 6-phosphate + D-Glyceraldehyde 3-phosphate <=> D-Erythrose 4-phosphate + D-Xylulose 5-phosphate (R01067, EC 2.2.1.1). Catalysed by transketolase: EJO69_03045, EJO69_06450, EJO69_06455.
Step 8: D-Erythrose 4-phosphate + Glycerone phosphate <=> Sedoheptulose 1,7-bisphosphate. Sedoheptulose 1,7-bisphosphate <=> Glycerone phosphate + D-Erythrose 4-phosphate (R01829, EC 4.1.2.13). Catalysed by fructose-bisphosphate aldolase, class II: EJO69_03515, EJO69_07140.
Step 9: From the product of step 7: D-Erythrose 4-phosphate + D-Fructose 6-phosphate <=> Sedoheptulose 7-phosphate + D-Glyceraldehyde 3-phosphate. Sedoheptulose 7-phosphate + D-Glyceraldehyde 3-phosphate <=> D-Erythrose 4-phosphate + D-Fructose 6-phosphate (R08575, EC 2.2.1.2). Catalysed by transaldolase: tal (EJO69_03050), EJO69_03500.
Step 10: From the product of step 8: Sedoheptulose 1,7-bisphosphate <=> Sedoheptulose 7-phosphate. Reaction R01845. No gene is listed for this step.
Step 11: Sedoheptulose 7-phosphate + D-Glyceraldehyde 3-phosphate <=> D-Ribose 5-phosphate + D-Xylulose 5-phosphate (R01641, EC 2.2.1.1). Catalysed by transketolase: EJO69_03045, EJO69_06450, EJO69_06455.
Step 12: D-Ribose 5-phosphate <=> D-Ribulose 5-phosphate (R01056, EC 5.3.1.6). Catalysed by ribose 5-phosphate isomerase B: EJO69_05225, EJO69_06850.
Step 13: From the product of step 11: D-Xylulose 5-phosphate <=> D-Ribulose 5-phosphate. D-Ribulose 5-phosphate <=> D-Xylulose 5-phosphate (R01529, EC 5.1.3.1). Catalysed by ribulose-phosphate 3-epimerase: rpe (EJO69_02400).
Step 14: D-Ribulose 5-phosphate <=> D-Ribulose 1,5-bisphosphate. ATP + D-Ribulose 5-phosphate <=> ADP + D-Ribulose 1,5-bisphosphate (R01523, EC 2.7.1.19). Catalysed by phosphoribulokinase: EJO69_12215.

[Reaction sequence 2]
Step 1: Acetyl-CoA <=> Acetyl phosphate. Acetyl-CoA + Orthophosphate <=> CoA + Acetyl phosphate (R00230, EC 2.3.1.8). Catalysed by phosphate acetyltransferase: EJO69_04780.
Step 2: Acetyl phosphate <=> Acetate. ATP + Acetate <=> ADP + Acetyl phosphate (R00315, EC 2.7.2.1). Catalysed by acetate kinase: EJO69_04785.

[Reaction sequence 3]
Step 1: Phosphoenolpyruvate + CO2 <=> Oxaloacetate. Orthophosphate + Oxaloacetate <=> H2O + Phosphoenolpyruvate + CO2 (R00345, EC 4.1.1.31). Catalysed by phosphoenolpyruvate carboxylase: EJO69_09525.
Step 2: Oxaloacetate <=> (S)-Malate. (S)-Malate + NAD+ <=> Oxaloacetate + NADH + H+ (R00342, EC 1.1.1.37). Catalysed by malate dehydrogenase: EJO69_04620.

[Reaction sequence 4 (genes listed for only part of it)]
Step 1: beta-D-Glucose 6-phosphate <=> D-Glucono-1,5-lactone 6-phosphate. beta-D-Glucose 6-phosphate + NADP+ <=> D-Glucono-1,5-lactone 6-phosphate + NADPH + H+ (R02736, EC 1.1.1.363, 1.1.1.49). Catalysed by glucose-6-phosphate 1-dehydrogenase: EJO69_03055, EJO69_07765. Alternatively: beta-D-Glucose 6-phosphate + NAD+ <=> D-Glucono-1,5-lactone 6-phosphate + NADH + H+ (R10907, EC 1.1.1.363). Catalysed by glucose-6-phosphate 1-dehydrogenase: EJO69_03055, EJO69_07765.
Step 2: D-Glucono-1,5-lactone 6-phosphate <=> 6-Phospho-D-gluconate. Reaction R02035. No gene is listed for this step.
Step 3: 6-Phospho-D-gluconate <=> D-Ribulose 5-phosphate. 6-Phospho-D-gluconate + NADP+ <=> D-Ribulose 5-phosphate + CO2 + NADPH + H+ (R01528, EC 1.1.1.44). Catalysed by 6-phosphogluconate dehydrogenase: gndA (EJO69_11170). Alternatively: 6-Phospho-D-gluconate + NAD+ <=> D-Ribulose 5-phosphate + CO2 + NADH + H+ (R10221, EC 1.1.1.343). Catalysed by 6-phosphogluconate dehydrogenase: gndA.
Step 4: D-Ribulose 5-phosphate <=> D-Xylulose 5-phosphate. Reaction R01529 (rpe), as in step 13 of reaction sequence 1.
Step 5: From the product of step 3: D-Ribulose 5-phosphate <=> D-Ribose 5-phosphate. Reaction R01056 (EJO69_05225, EJO69_06850), as in step 12 of reaction sequence 1.
Step 6: D-Ribose 5-phosphate + D-Xylulose 5-phosphate <=> Sedoheptulose 7-phosphate + D-Glyceraldehyde 3-phosphate. Reaction R01641 (EJO69_03045, EJO69_06450, EJO69_06455), as in step 11 of reaction sequence 1.
Step 7: Sedoheptulose 7-phosphate + D-Glyceraldehyde 3-phosphate <=> D-Erythrose 4-phosphate + D-Fructose 6-phosphate. Reaction R08575 (tal, EJO69_03500), as in step 9 of reaction sequence 1.
Step 8: D-Erythrose 4-phosphate + D-Xylulose 5-phosphate <=> D-Fructose 6-phosphate + D-Glyceraldehyde 3-phosphate. Reaction R01067 (EJO69_03045, EJO69_06450, EJO69_06455), as in step 7 of reaction sequence 1.
Step 9: D-Fructose 6-phosphate <=> alpha-D-Glucose 6-phosphate. alpha-D-Glucose 6-phosphate <=> D-Fructose 6-phosphate (R13199, EC 5.3.1.9). Catalysed by glucose-6-phosphate isomerase: EJO69_04625.
Step 10: alpha-D-Glucose 6-phosphate <=> beta-D-Glucose 6-phosphate (R02739, EC 5.3.1.9). Catalysed by glucose-6-phosphate isomerase: EJO69_04625.

[Reaction sequence 5 (genes listed for only part of it)]
Step 1: Acetyl-CoA <=> Pyruvate. Reaction R01196 or R10866. No gene is listed for this step.
Step 2: Pyruvate <=> Phosphoenolpyruvate. ATP + Pyruvate + Orthophosphate <=> AMP + Phosphoenolpyruvate + Diphosphate (R00206, EC 2.7.9.1). Catalysed by pyruvate, orthophosphate dikinase: EJO69_06855.
Step 3: Phosphoenolpyruvate <=> Oxaloacetate. Reaction R00345 (EJO69_09525), as in step 1 of reaction sequence 3.
Step 4: Oxaloacetate <=> (S)-Malate. Reaction R00342 (EJO69_04620), as in step 2 of reaction sequence 3.
Step 5: (S)-Malate <=> Fumarate. (S)-Malate <=> Fumarate + H2O (R01082, EC 4.2.1.2). Catalysed by fumarate hydratase, class II: EJO69_00120.
Step 6: Fumarate <=> Succinate. Quinone + Succinate <=> Hydroquinone + Fumarate (R02164, EC 1.3.5.1). Catalysed by succinate dehydrogenase flavoprotein subunit: EJO69_00055, EJO69_00675; succinate dehydrogenase iron-sulfur subunit: EJO69_00060, EJO69_00680; succinate dehydrogenase cytochrome b subunit: EJO69_00050, EJO69_00670.
Step 7: Succinate <=> Succinyl-CoA. ATP + Succinate + CoA <=> ADP + Orthophosphate + Succinyl-CoA (R00405, EC 6.2.1.5). Catalysed by succinyl-CoA synthetase alpha subunit: sucD (EJO69_04700); succinyl-CoA synthetase beta subunit: EJO69_04705.
Step 8: Succinyl-CoA <=> 2-Oxoglutarate. Reaction R01197. No gene is listed for this step.
Step 9: 2-Oxoglutarate <=> Isocitrate. Isocitrate + NADP+ <=> 2-Oxoglutarate + CO2 + NADPH + H+ (R00267, EC 1.1.1.42). Catalysed by isocitrate dehydrogenase: EJO69_11180.
Step 10: Isocitrate <=> cis-Aconitate. Isocitrate <=> cis-Aconitate + H2O (R01900, EC 4.2.1.3). Catalysed by aconitate hydratase: acnA (EJO69_01450).
Step 11: cis-Aconitate <=> Citrate. Citrate <=> cis-Aconitate + H2O (R01325, EC 4.2.1.3). Catalysed by aconitate hydratase: acnA.
Step 12: Citrate <=> (3S)-Citryl-CoA. Reaction R01322. No gene is listed for this step.
Step 13: (3S)-Citryl-CoA <=> Oxaloacetate + Acetyl-CoA. Reaction R00354. No gene is listed for this step.

[Reaction sequence 6 (genes listed for only part of it)]
Step 1: D-Gluconic acid <=> 2-Dehydro-3-deoxy-D-gluconate. Reaction R01538. No gene is listed for this step.
Step 2: 2-Dehydro-3-deoxy-D-gluconate <=> 2-Dehydro-3-deoxy-6-phospho-D-gluconate. ATP + 2-Dehydro-3-deoxy-D-gluconate <=> ADP + 2-Dehydro-3-deoxy-6-phospho-D-gluconate (R01541, EC 2.7.1.45). Catalysed by 2-dehydro-3-deoxygluconokinase: EJO69_06805, EJO69_06815.
Step 3: 2-Dehydro-3-deoxy-6-phospho-D-gluconate <=> D-Glyceraldehyde 3-phosphate + Pyruvate (R05605, EC 4.1.2.14). Catalysed by 2-dehydro-3-deoxyphosphogluconate aldolase / (4S)-4-hydroxy-2-oxoglutarate aldolase: eda (EJO69_06810), EJO69_06820.
Step 4: D-Glyceraldehyde 3-phosphate <=> 3-Phospho-D-glyceroyl phosphate. Reaction R01061 (gap), as in step 3 of reaction sequence 1.
Step 5: 3-Phospho-D-glyceroyl phosphate <=> 3-Phospho-D-glycerate. Reaction R01512 (EJO69_03075), as in step 2 of reaction sequence 1.

[Reaction sequence 7 (genes listed for only part of it)]
Step 1: Nitrate <=> Nitrite. Nitrite + Acceptor + H2O <=> Nitrate + Reduced acceptor (R00798, EC 1.7.99.-). Catalysed by nitrate reductase / nitrite oxidoreductase, alpha subunit: EJO69_07540; nitrate reductase / nitrite oxidoreductase, beta subunit: narH (EJO69_07535); nitrate reductase gamma subunit: narI (EJO69_07525).
Step 2: Nitrite <=> Nitric oxide. Nitric oxide + H2O + Ferricytochrome c <=> Nitrite + Ferrocytochrome c + H+ (R00783, EC 1.7.2.1). Catalysed by nitrite reductase (NO-forming): EJO69_09560. Alternatively: Nitric oxide + H2O + Oxidized azurin <=> Nitrite + Reduced azurin + H+ (R00785, EC 1.7.2.1). Catalysed by nitrite reductase (NO-forming): EJO69_09560.
Step 3: Nitric oxide <=> Nitrous oxide. Reaction R00294. No gene is listed for this step.
Step 4: Nitrous oxide <=> Nitrogen. Reaction R02804. No gene is listed for this step.

[Reaction sequence 8 (genes listed for only part of it)]
Step 1: 3,4-Dihydroxyphenylacetate <=> 2-Hydroxy-5-carboxymethylmuconate semialdehyde. Reaction R03303. No gene is listed for this step.
Step 2: 2-Hydroxy-5-carboxymethylmuconate semialdehyde <=> 5-Carboxymethyl-2-hydroxymuconate. 2-Hydroxy-5-carboxymethylmuconate semialdehyde + NAD+ + H2O <=> 5-Carboxymethyl-2-hydroxymuconate + NADH + H+ (R04418, EC 1.2.1.60). Catalysed by 5-carboxymethyl-2-hydroxymuconic-semialdehyde dehydrogenase: EJO69_09700.
Step 3: 5-Carboxymethyl-2-hydroxymuconate <=> 5-Carboxy-2-oxohept-3-enedioate. Reaction R04379. No gene is listed for this step.
Step 4: 5-Carboxy-2-oxohept-3-enedioate <=> 2-Hydroxyhepta-2,4-dienedioate. 5-Carboxy-2-oxohept-3-enedioate <=> 2-Hydroxyhepta-2,4-dienedioate + CO2 (R04380, EC 4.1.1.68). Catalysed by 5-oxopent-3-ene-1,2,5-tricarboxylate decarboxylase / 2-hydroxyhepta-2,4-diene-1,7-dioate isomerase: EJO69_09695.
Step 5: 2-Hydroxyhepta-2,4-dienedioate <=> 2-Oxohept-3-enedioate. 2-Oxohept-3-enedioate <=> 2-Hydroxyhepta-2,4-dienedioate (R04134, EC 5.3.3.-). Catalysed by 5-oxopent-3-ene-1,2,5-tricarboxylate decarboxylase / 2-hydroxyhepta-2,4-diene-1,7-dioate isomerase: EJO69_09695.

[Further reactions]
- Acetyl-CoA <=> Malonyl-CoA. ATP + Acetyl-CoA + HCO3- <=> ADP + Orthophosphate + Malonyl-CoA (R00742, EC 6.4.1.2). Catalysed by acetyl-CoA/propionyl-CoA/long-chain acyl-CoA carboxylase, biotin carboxylase, biotin carboxyl carrier protein: EJO69_07560.
- Propanoyl-CoA <=> (S)-Methylmalonyl-CoA. ATP + Propanoyl-CoA + HCO3- <=> ADP + Orthophosphate + (S)-Methylmalonyl-CoA (R01859, EC 6.4.1.3). Catalysed by propionyl-CoA carboxylase beta subunit: EJO69_07565; acetyl-CoA/propionyl-CoA/long-chain acyl-CoA carboxylase, biotin carboxylase, biotin carboxyl carrier protein: EJO69_07560.
- Acetoacetyl-CoA <=> Acetyl-CoA. 2 Acetyl-CoA <=> CoA + Acetoacetyl-CoA (R00238, EC 2.3.1.9). Catalysed by acetyl-CoA C-acetyltransferase: EJO69_08555.
- Catechol <=> 2-Hydroxymuconate semialdehyde. Catechol + Oxygen <=> 2-Hydroxymuconate semialdehyde (R00816, EC 1.13.11.2). Catalysed by catechol 2,3-dioxygenase: EJO69_10255.
- 4-Methylcatechol <=> 2-Hydroxy-5-methyl-cis,cis-muconic semialdehyde. 4-Methylcatechol + Oxygen <=> 2-Hydroxy-5-methyl-cis,cis-muconic semialdehyde (R05295, EC 1.13.11.2). Catalysed by catechol 2,3-dioxygenase: EJO69_10255.
- Oxaloacetate + Acetyl-CoA <=> Citrate. Citrate + CoA <=> Acetyl-CoA + H2O + Oxaloacetate (R00351, EC 2.3.3.1). Catalysed by citrate synthase: EJO69_08095.
- Isocitrate <=> Oxalosuccinate. Isocitrate + NADP+ <=> Oxalosuccinate + NADPH + H+ (R01899, EC 1.1.1.42). Catalysed by isocitrate dehydrogenase: EJO69_11180.
- Oxalosuccinate <=> 2-Oxoglutarate. Oxalosuccinate <=> 2-Oxoglutarate + CO2 (R00268, EC 1.1.1.42). Catalysed by isocitrate dehydrogenase: EJO69_11180.
- 2-Oxoglutarate <=> L-Glutamate. L-Glutamate + NADP+ + H2O <=> 2-Oxoglutarate + Ammonia + NADPH + H+ (R00248, EC 1.4.1.13, 1.4.1.4). Catalysed by glutamate dehydrogenase (NADP+): EJO69_07055; glutamate synthase (NADPH) large chain: EJO69_04995; glutamate synthase (NADPH) small chain: EJO69_05000.
- 5-Oxopentanoate <=> Glutarate. 5-Oxopentanoate + NAD+ + H2O <=> Glutarate + NADH + H+ (R02401, EC 1.2.1.20). Catalysed by succinate-semialdehyde dehydrogenase / glutarate-semialdehyde dehydrogenase: EJO69_09690, EJO69_10055, EJO69_10345.
- Glycine <=> L-Serine. 5,10-Methylenetetrahydrofolate + Glycine + H2O <=> Tetrahydrofolate + L-Serine (R00945, EC 2.1.2.1). Catalysed by glycine hydroxymethyltransferase: EJO69_04605.
- D-Glycerate <=> 2-Phospho-D-glycerate. D-Glycerate + ATP <=> 2-Phospho-D-glycerate + ADP (R08572, EC 2.7.1.165). Catalysed by glycerate 2-kinase: EJO69_00270, EJO69_01175.
- 2-Phospho-D-glycerate <=> Phosphoenolpyruvate. 2-Phospho-D-glycerate <=> Phosphoenolpyruvate + H2O (R00658, EC 4.2.1.11). Catalysed by enolase 1/2/3: EJO69_05390, EJO69_10500.
- trans-Cinnamate <=> cis-3-(3-Carboxyethenyl)-3,5-cyclohexadiene-1,2-diol. trans-Cinnamate + Oxygen + NADH + H+ <=> cis-3-(3-Carboxyethenyl)-3,5-cyclohexadiene-1,2-diol + NAD+ (R06783, EC 1.14.12.19). Catalysed by 3-phenylpropionate/trans-cinnamate dioxygenase ferredoxin reductase component: EJO69_04670; 3-phenylpropionate/trans-cinnamate dioxygenase ferredoxin component: EJO69_01785.
- 2-(1,2-Epoxy-1,2-dihydrophenyl)acetyl-CoA <=> 2-Oxepin-2(3H)-ylideneacetyl-CoA (R09837, EC 5.3.3.18). Catalysed by 2-(1,2-epoxy-1,2-dihydrophenyl)acetyl-CoA isomerase: EJO69_08645.
- 3-Oxo-5,6-dehydrosuberyl-CoA <=> 5-Carboxy-2-pentenoyl-CoA. 3-Oxo-5,6-dehydrosuberyl-CoA + CoA <=> 5-Carboxy-2-pentenoyl-CoA + Acetyl-CoA (R09839, EC 2.3.1.223). Catalysed by 2-(1,2-epoxy-1,2-dihydrophenyl)acetyl-CoA isomerase: EJO69_08645.
- Acetate <=> Acetyl-CoA. ATP + Acetate + CoA <=> AMP + Diphosphate + Acetyl-CoA (R00235, EC 6.2.1.1). Catalysed by acetyl-CoA synthetase: acs (EJO69_01905).
- 10-Formyltetrahydrofolate <=> 5,10-Methenyltetrahydrofolate. 5,10-Methenyltetrahydrofolate + H2O <=> 10-Formyltetrahydrofolate + H+ (R01655, EC 3.5.4.9). Catalysed by methylenetetrahydrofolate dehydrogenase (NADP+) / methenyltetrahydrofolate cyclohydrolase: EJO69_04600.
- 5,10-Methenyltetrahydrofolate <=> 5,10-Methylenetetrahydrofolate. 5,10-Methylenetetrahydrofolate + NADP+ <=> 5,10-Methenyltetrahydrofolate + NADPH (R01220, EC 1.5.1.5). Catalysed by methylenetetrahydrofolate dehydrogenase (NADP+) / methenyltetrahydrofolate cyclohydrolase: EJO69_04600.
- 5,10-Methylenetetrahydrofolate <=> 5-Methyltetrahydrofolate. 5-Methyltetrahydrofolate + NAD+ <=> 5,10-Methylenetetrahydrofolate + NADH + H+ (R07168, EC 1.5.1.54). Catalysed by methylenetetrahydrofolate reductase (NADH): EJO69_07340.
- Coenzyme F420-0 <=> Coenzyme F420-1. Coenzyme F420-0 + GTP + L-Glutamate <=> Coenzyme F420-1 + GDP + Orthophosphate (R09399, EC 6.3.2.31). Catalysed by coenzyme F420-0:L-glutamate ligase / coenzyme F420-1:gamma-L-glutamate ligase: EJO69_05105.
- Coenzyme F420-1 <=> Coenzyme F420. Coenzyme F420-1 + GTP + L-Glutamate <=> Coenzyme F420 + GDP + Orthophosphate (R09400, EC 6.3.2.34). Catalysed by coenzyme F420-0:L-glutamate ligase / coenzyme F420-1:gamma-L-glutamate ligase: EJO69_05105.
- (2R)-3-Sulfolactate <=> 3-Sulfopyruvate. (2R)-3-Sulfolactate + NAD+ <=> 3-Sulfopyruvate + NADH + H+ (R07136, EC 1.1.1.37). Catalysed by malate dehydrogenase: EJO69_04620.
- L-Aspartate <=> 4-Phospho-L-aspartate. ATP + L-Aspartate <=> ADP + 4-Phospho-L-aspartate (R00480, EC 2.7.2.4). Catalysed by aspartate kinase: EJO69_09485.
- 4-Phospho-L-aspartate <=> L-Aspartate 4-semialdehyde. L-Aspartate 4-semialdehyde + Orthophosphate + NADP+ <=> 4-Phospho-L-aspartate + NADPH + H+ (R02291, EC 1.2.1.11). Catalysed by aspartate-semialdehyde dehydrogenase: EJO69_09490.
- L-Ribulose 5-phosphate <=> D-Xylulose 5-phosphate (R05850, EC 5.1.3.4). Catalysed by L-ribulose-5-phosphate 4-epimerase: EJO69_06595.
- 3-Oxopropanoate <=> Acetyl-CoA. 3-Oxopropanoate + CoA + NAD+ <=> Acetyl-CoA + CO2 + NADH + H+ (R00705, EC 1.2.1.18, 1.2.1.27). Catalysed by malonate-semialdehyde dehydrogenase (acetylating) / methylmalonate-semialdehyde dehydrogenase: EJO69_03475.
- 3-Oxopropanoate <=> Acetyl-CoA. 3-Oxopropanoate + CoA + NADP+ <=> Acetyl-CoA + CO2 + NADPH + H+ (R00706, EC 1.2.1.18). Catalysed by malonate-semialdehyde dehydrogenase (acetylating) / methylmalonate-semialdehyde dehydrogenase: EJO69_03475.
- D-Fructose 6-phosphate <=> D-Fructose 1,6-bisphosphate. ATP + D-Fructose 6-phosphate <=> ADP + D-Fructose 1,6-bisphosphate (R00756, EC 2.7.1.11). Catalysed by 6-phosphofructokinase 1: EJO69_04635.
- Nitrate <=> Nitrite. Nitrate + Hydroquinone <=> Nitrite + Quinone + H2O (R09497, EC 1.7.5.1). Catalysed by nitrate reductase / nitrite oxidoreductase, alpha subunit: EJO69_07540; nitrate reductase / nitrite oxidoreductase, beta subunit: narH; nitrate reductase gamma subunit: narI.
- (Z)-But-2-ene-1,2,3-tricarboxylate <=> (2S,3R)-3-Hydroxybutane-1,2,3-tricarboxylate. (2S,3R)-3-Hydroxybutane-1,2,3-tricarboxylate <=> (Z)-But-2-ene-1,2,3-tricarboxylate + H2O (R04425, EC 4.2.1.99). Catalysed by aconitate hydratase A / 2-methylisocitrate dehydratase: acnA.
- Pyruvate <=> Phosphoenolpyruvate. ATP + Pyruvate <=> ADP + Phosphoenolpyruvate (R00200, EC 2.7.1.40). Catalysed by pyruvate kinase: pyk (EJO69_03180).
- Pyruvate <=> Acetyl-CoA. Pyruvate + CoA + NAD+ <=> Acetyl-CoA + CO2 + NADH + H+ (R00209, EC 1.2.1.104). Catalysed by pyruvate dehydrogenase E1 component: aceE (EJO69_00775); dihydrolipoyl dehydrogenase: lpdA (EJO69_01135); pyruvate dehydrogenase E2 component (dihydrolipoyllysine-residue acetyltransferase): sucB (EJO69_01130), EJO69_06505.
- Pyruvate <=> Acetyl-CoA. Acetyl-CoA + Formate <=> CoA + Pyruvate (R00212, EC 2.3.1.54). Catalysed by formate C-acetyltransferase: pflB (EJO69_05735).
- Pyruvate + Succinate semialdehyde <=> 2,4-Dihydroxyhept-2-enedioate. Succinate semialdehyde + Pyruvate <=> 2,4-Dihydroxyhept-2-enedioate (R01647, EC 4.1.2.52). Catalysed by 4-hydroxy-2-oxoheptanedioate aldolase: EJO69_00200, EJO69_09730.
- Succinate semialdehyde <=> Succinate. Succinate semialdehyde + NAD+ + H2O <=> Succinate + NADH + H+ (R00713, EC 1.2.1.16). Catalysed by succinate-semialdehyde dehydrogenase / glutarate-semialdehyde dehydrogenase: EJO69_09690, EJO69_10055, EJO69_10345.
- Succinate semialdehyde <=> Succinate. Succinate semialdehyde + NADP+ + H2O <=> Succinate + NADPH + H+ (R00714, EC 1.2.1.16, 1.2.1.79). Catalysed by succinate-semialdehyde dehydrogenase / glutarate-semialdehyde dehydrogenase: EJO69_09690, EJO69_10055, EJO69_10345.
- Oxaloacetate <=> Phosphoenolpyruvate. GTP + Oxaloacetate <=> GDP + Phosphoenolpyruvate + CO2 (R00431, EC 4.1.1.32). Catalysed by phosphoenolpyruvate carboxykinase (GTP): EJO69_07090.
- Oxaloacetate <=> Phosphoenolpyruvate. ITP + Oxaloacetate <=> IDP + Phosphoenolpyruvate + CO2 (R00726, EC 4.1.1.32). Catalysed by phosphoenolpyruvate carboxykinase (GTP): EJO69_07090.
- L-Glutamate <=> L-Glutamine. 2 L-Glutamate + NADP+ <=> L-Glutamine + 2-Oxoglutarate + NADPH + H+ (R00114, EC 1.4.1.13). Catalysed by glutamate synthase (NADPH) large chain: EJO69_04995; glutamate synthase (NADPH) small chain: EJO69_05000.
- 2-Oxoglutarate <=> Succinyl-CoA. 2-Oxoglutarate + CoA + NAD+ <=> Succinyl-CoA + CO2 + NADH + H+ (R08549, EC 1.2.1.105). Catalysed by dihydrolipoyl dehydrogenase: lpdA; multifunctional 2-oxoglutarate metabolism enzyme: EJO69_06090.
- L-Glutamate <=> L-Glutamyl-tRNA(Glu). tRNA(Glu) + L-Glutamate + ATP <=> L-Glutamyl-tRNA(Glu) + Diphosphate + AMP (R05578, EC 6.1.1.17). Catalysed by glutamyl-tRNA synthetase: EJO69_04240, EJO69_07475.
- L-Glutamyl-tRNA(Glu) <=> (S)-4-Amino-5-oxopentanoate. L-Glutamyl-tRNA(Glu) + NADPH + H+ <=> (S)-4-Amino-5-oxopentanoate + tRNA(Glu) + NADP+ (R04109, EC 1.2.1.70). Catalysed by glutamyl-tRNA reductase: EJO69_07185.
- (S)-4-Amino-5-oxopentanoate <=> 5-Aminolevulinate. 5-Aminolevulinate <=> (S)-4-Amino-5-oxopentanoate (R02272, EC 5.4.3.8). Catalysed by glutamate-1-semialdehyde 2,1-aminomutase: hemL (EJO69_07215).
- 5-Aminolevulinate <=> Porphobilinogen. 2 5-Aminolevulinate <=> Porphobilinogen + 2 H2O (R00036, EC 4.2.1.24). Catalysed by porphobilinogen synthase: hemB (EJO69_07210).
- Porphobilinogen <=> Hydroxymethylbilane. 4 Porphobilinogen + H2O <=> Hydroxymethylbilane + 4 Ammonia (R00084, EC 2.5.1.61). Catalysed by hydroxymethylbilane synthase: EJO69_07165, EJO69_07200.
- Hydroxymethylbilane <=> Uroporphyrinogen III. Hydroxymethylbilane <=> Uroporphyrinogen III + H2O (R03165, EC 4.2.1.75). Catalysed by uroporphyrinogen-III synthase: EJO69_07205.
- 3-Phospho-D-glycerate <=> 3-Phosphonooxypyruvate. 3-Phospho-D-glycerate + NAD+ <=> 3-Phosphonooxypyruvate + NADH + H+ (R01513, EC 1.1.1.95). Catalysed by D-3-phosphoglycerate dehydrogenase / 2-oxoglutarate reductase: EJO69_00430, EJO69_01680, EJO69_02245, EJO69_06565.
- D-Fructose 6-phosphate <=> D-Erythrose 4-phosphate. D-Fructose 6-phosphate + Orthophosphate <=> Acetyl phosphate + D-Erythrose 4-phosphate + H2O (R00761, EC 4.1.2.22). Catalysed by xylulose-5-phosphate/fructose-6-phosphate phosphoketolase: EJO69_05515.
- D-Fructose 6-phosphate <=> D-Fructose 1,6-bisphosphate. Diphosphate + D-Fructose 6-phosphate <=> Orthophosphate + D-Fructose 1,6-bisphosphate (R00764, EC 2.7.1.90). Catalysed by diphosphate-dependent phosphofructokinase: EJO69_01275.
- D-Ribose 5-phosphate <=> 5-Phospho-alpha-D-ribose 1-diphosphate. ATP + D-Ribose 5-phosphate <=> AMP + 5-Phospho-alpha-D-ribose 1-diphosphate (R01049, EC 2.7.6.1). Catalysed by ribose-phosphate pyrophosphokinase: EJO69_10475.
- L-Serine <=> O-Acetyl-L-serine. L-Serine + Acetyl-CoA <=> O-Acetyl-L-serine + CoA (R00586, EC 2.3.1.30). Catalysed by serine O-acetyltransferase: cysE (EJO69_05220).
- Hydrogen sulfide + O-Acetyl-L-serine <=> Acetate + L-Cysteine. O-Acetyl-L-serine + Hydrogen sulfide <=> L-Cysteine + Acetate (R00897, EC 2.5.1.47). Catalysed by cysteine synthase: cysK (EJO69_05215).
- L-Serine <=> 5,10-Methylenetetrahydromethanopterin. L-Serine + 5,6,7,8-Tetrahydromethanopterin <=> 5,10-Methylenetetrahydromethanopterin + Glycine + H2O (R09099, EC 2.1.2.1). Catalysed by glycine hydroxymethyltransferase: EJO69_04605.
- 2-Phospho-D-glycerate <=> 3-Phospho-D-glycerate (R01518, EC 5.4.2.11). Catalysed by 2,3-bisphosphoglycerate-dependent phosphoglycerate mutase: EJO69_09285.
- alpha-D-Glucose 6-phosphate <=> beta-D-Fructose 6-phosphate (R02740, EC 5.3.1.9). Catalysed by glucose-6-phosphate isomerase: EJO69_04625.
- Phenol <=> Catechol. Phenol + Oxygen + NADPH + H+ <=> Catechol + NADP+ + H2O (R00815, EC 1.14.13.7). Catalysed by phenol 2-monooxygenase (NADPH): EJO69_09720.
- 2,3-Dihydroxytoluene <=> 2-Hydroxy-6-keto-2,4-heptadienoate. 2,3-Dihydroxytoluene + Oxygen <=> 2-Hydroxy-6-keto-2,4-heptadienoate (R04089, EC 1.13.11.2). Catalysed by catechol 2,3-dioxygenase: EJO69_10255.
- 3-Cresol <=> 2,3-Dihydroxytoluene. 3-Cresol + Oxygen + NADPH + H+ <=> 2,3-Dihydroxytoluene + NADP+ + H2O (R03566, EC 1.14.13.7). Catalysed by phenol 2-monooxygenase (NADPH): EJO69_09720.
- D-Gluconic acid <=> 6-Phospho-D-gluconate. ATP + D-Gluconic acid <=> ADP + 6-Phospho-D-gluconate (R01737, EC 2.7.1.12). Catalysed by gluconokinase: EJO69_08440.
- L-Aspartate 4-semialdehyde <=> (2S,4S)-4-Hydroxy-2,3,4,5-tetrahydrodipicolinate. L-Aspartate 4-semialdehyde + Pyruvate <=> (2S,4S)-4-Hydroxy-2,3,4,5-tetrahydrodipicolinate + H2O (R10147, EC 4.3.3.7). Catalysed by 4-hydroxy-tetrahydrodipicolinate synthase: dapA (EJO69_00310).
- 2-Oxohept-3-enedioate <=> 2,4-Dihydroxyhept-2-enedioate. 2-Oxohept-3-enedioate + H2O <=> 2,4-Dihydroxyhept-2-enedioate (R04132, EC 4.2.1.-). Catalysed by 2-oxo-hept-3-ene-1,7-dioate hydratase: hpaH (EJO69_09725).
- Ammonia <=> L-Glutamine. ATP + L-Glutamate + Ammonia <=> ADP + Orthophosphate + L-Glutamine (R00253, EC 6.3.1.2). Catalysed by glutamine synthetase: glnA (EJO69_01090), glnA (EJO69_01110).
- Dimethyl sulfide <=> Dimethyl sulfoxide. Dimethyl sulfide + Menaquinone + H2O <=> Dimethyl sulfoxide + Menaquinol (R09501, EC 1.8.5.3). Catalysed by anaerobic dimethyl sulfoxide reductase subunit A: EJO69_07375, EJO69_07380, EJO69_09360; anaerobic dimethyl sulfoxide reductase subunit B: dmsB (EJO69_07385).
- Acrylic acid <=> Acrylamide. Acrylic acid + Ammonia <=> Acrylamide + H2O (R05551, EC 3.5.1.4). Catalysed by amidase: EJO69_07360.
- O-Succinyl-L-homoserine + Hydrogen sulfide <=> L-Homocysteine + Succinate (R01288, EC 2.5.1.48). Catalysed by cystathionine gamma-synthase: EJO69_04140, EJO69_04315.
- Hydrogen sulfide <=> Polysulfide. n Hydrogen sulfide + n Quinone <=> Polysulfide + n Hydroquinone (R10152, EC 1.8.5.4). Catalysed by sulfide:quinone oxidoreductase: EJO69_10610.
- Thiosulfate <=> Sulfite. Thiosulfate + Cyanide ion <=> Sulfite + Thiocyanate (R01931, EC 2.8.1.1). Catalysed by thiosulfate sulfurtransferase: EJO69_03840.
- Parapyruvate <=> Pyruvate. Parapyruvate <=> 2 Pyruvate (R00008, EC 4.1.3.17). Catalysed by 4-hydroxy-4-methyl-2-oxoglutarate aldolase: EJO69_00230.
- Carbamoyl phosphate <=> Ammonia + CO2. ATP + Ammonia + HCO3- <=> ADP + Carbamoyl phosphate + H2O (R00150, EC 2.7.2.2). Catalysed by carbamate kinase: arcC (EJO69_10270).
- D-Glucose 1-phosphate <=> UDP-glucose. UTP + D-Glucose 1-phosphate <=> Diphosphate + UDP-glucose (R00289, EC 2.7.7.9). Catalysed by UTP--glucose-1-phosphate uridylyltransferase: EJO69_01575.
- UDP-glucose <=> UDP-glucuronate. UDP-glucose + H2O + 2 NAD+ <=> UDP-glucuronate + 2 NADH + 2 H+ (R00286, EC 1.1.1.22). Catalysed by UDPglucose 6-dehydrogenase: EJO69_11360.
- 4-Carboxy-4-hydroxy-2-oxoadipate <=> Pyruvate + Oxaloacetate. 4-Carboxy-4-hydroxy-2-oxoadipate <=> Oxaloacetate + Pyruvate (R00350, EC 4.1.3.17). Catalysed by 4-hydroxy-4-methyl-2-oxoglutarate aldolase: EJO69_00230.
- O-Phospho-L-serine <=> L-Serine. O-Phospho-L-serine + H2O <=> L-Serine + Orthophosphate (R00582, EC 3.1.3.3). Catalysed by phosphoserine phosphatase: serB (EJO69_01495).
- D-Fructose 1-phosphate <=> Glycerone phosphate. D-Fructose 1-phosphate <=> Glycerone phosphate + D-Glyceraldehyde (R02568, EC 4.1.2.13). Catalysed by fructose-bisphosphate aldolase, class II: EJO69_03515, EJO69_07140.
- alpha-D-Glucose <=> beta-D-Glucose (R01602, EC 5.1.3.3). Catalysed by aldose 1-epimerase: EJO69_03730.
- beta-D-Glucose <=> beta-D-Glucose 6-phosphate. ATP + beta-D-Glucose <=> ADP + beta-D-Glucose 6-phosphate (R01600, EC 2.7.1.2). Catalysed by glucokinase: EJO69_07615.
- beta-D-Glucose <=> beta-D-Glucose 6-phosphate. Polyphosphate + beta-D-Glucose <=> Polyphosphate + beta-D-Glucose 6-phosphate (R02187, EC 2.7.1.63). Catalysed by polyphosphate glucokinase: EJO69_01070, EJO69_12185.
- alpha-D-Glucose <=> alpha-D-Glucose 6-phosphate. ATP + alpha-D-Glucose <=> ADP + alpha-D-Glucose 6-phosphate (R01786, EC 2.7.1.2). Catalysed by glucokinase: EJO69_07615.
- alpha-D-Glucose <=> alpha-D-Glucose 6-phosphate. Polyphosphate + alpha-D-Glucose <=> Polyphosphate + alpha-D-Glucose 6-phosphate (R02189, EC 2.7.1.63). Catalysed by polyphosphate glucokinase: EJO69_01070, EJO69_12185.
- D-Glucose 1-phosphate <=> alpha-D-Glucose 6-phosphate (R00959, EC 5.4.2.2). Catalysed by phosphoglucomutase: EJO69_07895.
- myo-Inositol <=> 2,4,6/3,5-Pentahydroxycyclohexanone. myo-Inositol + NAD+ <=> 2,4,6/3,5-Pentahydroxycyclohexanone + NADH + H+ (R01183, EC 1.1.1.18). Catalysed by myo-inositol 2-dehydrogenase / D-chiro-inositol 1-dehydrogenase: iolG (EJO69_03505).
- 2,4,6/3,5-Pentahydroxycyclohexanone <=> 3D-3,5/4-Trihydroxycyclohexane-1,2-dione. 2,4,6/3,5-Pentahydroxycyclohexanone <=> 3D-3,5/4-Trihydroxycyclohexane-1,2-dione + H2O (R02782, EC 4.2.1.44). Catalysed by inosose dehydratase: EJO69_03510.
- 3D-3,5/4-Trihydroxycyclohexane-1,2-dione <=> 5-Deoxy-D-glucuronate. 3D-3,5/4-Trihydroxycyclohexane-1,2-dione + H2O <=> 5-Deoxy-D-glucuronate (R08603, EC 3.7.1.22). Catalysed by 3D-(3,5/4)-trihydroxycyclohexane-1,2-dione acylhydrolase (decyclizing): iolD (EJO69_03480).
- 5-Deoxy-D-glucuronate <=> 2-Deoxy-5-keto-D-gluconic acid (R08503, EC 5.3.1.30). Catalysed by 5-deoxy-glucuronate isomerase: iolB (EJO69_03485).
- 2-Deoxy-5-keto-D-gluconic acid <=> 2-Deoxy-5-keto-D-gluconic acid 6-phosphate. 2-Deoxy-5-keto-D-gluconic acid + ATP <=> 2-Deoxy-5-keto-D-gluconic acid 6-phosphate + ADP (R05661, EC 2.7.1.92). Catalysed by 5-dehydro-2-deoxygluconokinase: iolC (EJO69_03490).
- Benzoyl phosphate <=> Benzoate. Benzoyl phosphate + H2O <=> Benzoate + Orthophosphate (R01421, EC 3.6.1.7). Catalysed by acylphosphatase: EJO69_04290.
- Pyridoxamine <=> Pyridoxal. Pyridoxamine + H2O + Oxygen <=> Pyridoxal + Ammonia + Hydrogen peroxide (R01710, EC 1.4.3.5). Catalysed by pyridoxamine 5'-phosphate oxidase: pdxH (EJO69_04200).
- Pyridoxine <=> Pyridoxal. Pyridoxine + Oxygen <=> Pyridoxal + Hydrogen peroxide (R01711, EC 1.4.3.5). Catalysed by pyridoxamine 5'-phosphate oxidase: pdxH.
- L-Homoserine <=> O-Phospho-L-homoserine. ATP + L-Homoserine <=> ADP + O-Phospho-L-homoserine (R01771, EC 2.7.1.39). Catalysed by homoserine kinase: EJO69_06040.
- O-Phospho-L-homoserine <=> L-Threonine. O-Phospho-L-homoserine + H2O <=> L-Threonine + Orthophosphate (R01466, EC 4.2.3.1). Catalysed by threonine synthase: EJO69_04815, EJO69_06045.
- L-Homoserine <=> L-Aspartate 4-semialdehyde. L-Homoserine + NAD+ <=> L-Aspartate 4-semialdehyde + NADH + H+ (R01773, EC 1.1.1.3). Catalysed by homoserine dehydrogenase: EJO69_06050.
- L-Homoserine <=> L-Aspartate 4-semialdehyde. L-Homoserine + NADP+ <=> L-Aspartate 4-semialdehyde + NADPH + H+ (R01775, EC 1.1.1.3). Catalysed by homoserine dehydrogenase: EJO69_06050.
- L-Homoserine <=> O-Succinyl-L-homoserine. Succinyl-CoA + L-Homoserine <=> CoA + O-Succinyl-L-homoserine (R01777, EC 2.3.1.46). Catalysed by homoserine O-acetyltransferase/O-succinyltransferase: EJO69_06765.
- (S)-Lactate <=> Pyruvate. (S)-Lactate + NAD+ <=> Pyruvate + NADH + H+ (R00703, EC 1.1.1.27). Catalysed by L-lactate dehydrogenase: EJO69_07595.
- 4-Hydroxyphenylacetate <=> 3,4-Dihydroxyphenylacetate. 4-Hydroxyphenylacetate + Oxygen + NADH + H+ <=> 3,4-Dihydroxyphenylacetate + NAD+ + H2O (R02698, EC 1.14.14.9). Catalysed by 4-hydroxyphenylacetate 3-monooxygenase: EJO69_05060.
- LL-2,6-Diaminoheptanedioate <=> meso-2,6-Diaminoheptanedioate (R02735, EC 5.1.1.7). Catalysed by diaminopimelate epimerase: EJO69_00095, EJO69_00390.
- meso-2,6-Diaminoheptanedioate <=> L-Lysine. meso-2,6-Diaminoheptanedioate <=> L-Lysine + CO2 (R00451, EC 4.1.1.20). Catalysed by diaminopimelate decarboxylase: lysA (EJO69_06055).
- L-Fuculose 1-phosphate <=> (S)-Lactaldehyde + Glycerone phosphate. L-Fuculose 1-phosphate <=> Glycerone phosphate + (S)-Lactaldehyde (R02262, EC 4.1.2.17). Catalysed by L-fuculose-phosphate aldolase: EJO69_06560.
- 2-Carboxy-2,5-dihydro-5-oxofuran-2-acetate <=> 2-Oxo-2,3-dihydrofuran-5-acetate. 2-Carboxy-2,5-dihydro-5-oxofuran-2-acetate <=> 2-Oxo-2,3-dihydrofuran-5-acetate + CO2 (R03470, EC 4.1.1.44). Catalysed by 4-carboxymuconolactone decarboxylase: EJO69_04820, EJO69_10880.
- D-Allose 6-phosphate <=> D-Allulose 6-phosphate (R09030, EC 5.3.1.6). Catalysed by ribose 5-phosphate isomerase B: EJO69_05225, EJO69_06850.
- O-Phospho-L-serine <=> 3-Phosphonooxypyruvate. O-Phospho-L-serine + 2-Oxoglutarate <=> 3-Phosphonooxypyruvate + L-Glutamate (R04173, EC 2.6.1.52). Catalysed by phosphoserine aminotransferase: EJO69_09650.
- 2,3,4,5-Tetrahydrodipicolinate <=> (2S,4S)-4-Hydroxy-2,3,4,5-tetrahydrodipicolinate. 2,3,4,5-Tetrahydrodipicolinate + NAD+ + H2O <=> (2S,4S)-4-Hydroxy-2,3,4,5-tetrahydrodipicolinate + NADH + H+ (R04198, EC 1.17.1.8). Catalysed by 4-hydroxy-tetrahydrodipicolinate reductase: EJO69_00300.
- 2,3,4,5-Tetrahydrodipicolinate <=> (2S,4S)-4-Hydroxy-2,3,4,5-tetrahydrodipicolinate. 2,3,4,5-Tetrahydrodipicolinate + NADP+ + H2O <=> (2S,4S)-4-Hydroxy-2,3,4,5-tetrahydrodipicolinate + NADPH + H+ (R04199, EC 1.17.1.8). Catalysed by 4-hydroxy-tetrahydrodipicolinate reductase: EJO69_00300.
- N-Succinyl-LL-2,6-diaminoheptanedioate <=> N-Succinyl-2-L-amino-6-oxoheptanedioate. N-Succinyl-LL-2,6-diaminoheptanedioate + 2-Oxoglutarate <=> N-Succinyl-2-L-amino-6-oxoheptanedioate + L-Glutamate (R04475, EC 2.6.1.17). Catalysed by acetylornithine/N-succinyldiaminopimelate aminotransferase: EJO69_03405.
- 3-Sulfocatechol <=> 2-Hydroxymuconate. 3-Sulfocatechol + Oxygen + H2O <=> 2-Hydroxymuconate + Sulfite (R07795, EC 1.13.11.2). Catalysed by catechol 2,3-dioxygenase: EJO69_10255.
- 3-Vinylcatechol <=> 2-Hydroxy-6-oxoocta-2,4,7-trienoate. 3-Vinylcatechol + Oxygen <=> 2-Hydroxy-6-oxoocta-2,4,7-trienoate (R05404, EC 1.13.11.2). Catalysed by catechol 2,3-dioxygenase: EJO69_10255.
- Phenylpropanoate <=> trans-Cinnamate. Phenylpropanoate + NAD+ <=> trans-Cinnamate + NADH + H+ (R02252, EC 1.3.1.31). Catalysed by 2-enoate reductase: EJO69_11750.
- Phenylpropanoate <=> cis-3-(Carboxy-ethyl)-3,5-cyclo-hexadiene-1,2-diol. Phenylpropanoate + Oxygen + NADH + H+ <=> cis-3-(Carboxy-ethyl)-3,5-cyclo-hexadiene-1,2-diol + NAD+ (R06782, EC 1.14.12.19). Catalysed by 3-phenylpropionate/trans-cinnamate dioxygenase ferredoxin reductase component: EJO69_04670; 3-phenylpropionate/trans-cinnamate dioxygenase ferredoxin component: EJO69_01785.
- 4-Chlorocatechol <=> 5-Chloro-2-hydroxymuconic semialdehyde. 4-Chlorocatechol + Oxygen <=> 5-Chloro-2-hydroxymuconic semialdehyde (R05406, EC 1.13.11.2). Catalysed by catechol 2,3-dioxygenase: EJO69_10255.
- 2-Phenylacetamide <=> Phenylacetic acid. 2-Phenylacetamide + H2O <=> Phenylacetic acid + Ammonia (R02540, EC 3.5.1.4). Catalysed by amidase: EJO69_07360.
- Benzamide <=> Benzoate. Benzamide + H2O <=> Benzoate + Ammonia (R05590, EC 3.5.1.4). Catalysed by amidase: EJO69_07360.
- 1D-chiro-Inositol <=> 1-Keto-D-chiro-inositol. 1D-chiro-Inositol + NAD+ <=> 1-Keto-D-chiro-inositol + NADH + H+ (R09951, EC 1.1.1.369). Catalysed by myo-inositol 2-dehydrogenase / D-chiro-inositol 1-dehydrogenase: iolG.
- Methanesulfonic acid <=> Sulfite. Methanesulfonic acid + Reduced FMN + Oxygen <=> FMN + Sulfite + H2O + Formaldehyde (R10206, EC 1.14.14.34, 1.14.14.5). Catalysed by FMN reductase: EJO69_09265.

This pathway is Microbial metabolism in diverse environments - Flaviflexus salsibiostraticola.
KEGG pathway fsl01120
Class: Pathway map

[Modules complete in this genome]
- Pentose phosphate pathway, non-oxidative phase, fructose-6P => ribose-5P (M00007)
- Phosphate acetyltransferase-acetate kinase pathway, acetyl-CoA => acetate (M00579)
- CAM (Crassulacean acid metabolism), dark (M00168)
- Reductive pentose phosphate cycle (Calvin cycle) (M00165)
